Squalene and cholesterol synthesis in Escherichia coli FRIK920
Subsystem of AGORA2 Escherichia coli FRIK920, a genome-scale metabolic model of Escherichia coli FRIK920, version 2.01. It holds 4 reactions and 6 genes.

reaction | equation | compartment | EC | gene rule | PMID
Diphosphomevalonate Decarboxylase, Cytosol | (R)-5-Diphosphomevalonate + ATP => ADP + CO2 + Isopentenyl diphosphate + phosphate | cytosol | - | WP_000137640.1 | -
Isopentenyl-Diphosphate D-Isomerase | Isopentenyl diphosphate <=> Dimethylallyl diphosphate | cytosol | 5.3.3.2 | WP_001192814.1 or ECFRIK920_RS21530 | -
(2E,6E)-farnesyl-diphosphate diphosphate-lyase(alpha-farnesene-forming) | Farnesyl diphosphate <=> alpha-Farnesene + Diphosphate | cytosol | - | WP_001297933.1 or ECFRIK920_RS17770 | -
Mevalonate Kinase (ATP) Cytosol | ATP + (R)-mevalonate => (R)-5-phosphonatomevalonate(3-) + ADP + H+ | cytosol | - | ECFRIK920_RS17920 | -

Genes: WP_000137640.1, WP_001297933.1, ECFRIK920_RS17770, WP_001192814.1, ECFRIK920_RS21530, ECFRIK920_RS17920